Cell wall biosynthesis in an organism or community that the file does not name
Subsystem of Cetobacterium_A_sp_NWS_MAG_00009_testmultiplegenomes (TheMEMOLab/SalmonMicrobialGenomeAtlas_SMGA), a genome-scale metabolic model of an organism or community that the file does not name. It holds 19 reactions and 12 genes.

1. glucosamine-1-phosphate N-acetyltransferase, EC 2.3.1.157, 2.3.1.4
   Acetyl-CoA + D-Glucosamine 1-phosphate -> N-Acetyl-D-glucosamine 1-phosphate + CoA + H+  (cytosol)
   Genes: Cetobacterium_A_sp._NWS_MAG_00009__testmultiplegenomes.RAST.CDS.282 and Cetobacterium_A_sp._NWS_MAG_00009__testmultiplegenomes.RAST.CDS.282

2. murein D,D-carboxypeptidase (murein5px4p) (periplasm)
   H2O + two disacharide linked murein units, pentapeptide crosslinked tetrapeptide (A2pm->D-ala) (middle of chain) <-> D-alanine + two disacharide linked murein units, tetrapeptide corsslinked tetrapeptide (A2pm->D-ala) (middle of chain)  (cytosol)
   Genes: Cetobacterium_A_sp._NWS_MAG_00009__testmultiplegenomes.RAST.CDS.821

3. murein D,D-carboxypeptidase (murein5p4p) (periplasm)
   H2O + two linked disacharide pentapeptide and tetrapeptide murein units (uncrosslinked, middle of chain) <-> D-alanine + two linked disacharide tetrapeptide murein units (uncrosslinked, middle of chain)  (cytosol)
   Genes: Cetobacterium_A_sp._NWS_MAG_00009__testmultiplegenomes.RAST.CDS.821

4. murein D,D-endopeptidase (murein4px4px4p) (periplasm)
   H2O + three disacharide linked murein units (tetrapeptide crosslinked tetrapeptide (A2pm->D-ala) & tetrapeptide corsslinked tetrapepti... <Preview truncated at 128 characters> <-> three disacharide linked murein units (tetrapeptide crosslinked tetrapeptide (A2pm->D-ala), one uncrosslinked tetrapaptide) (mid... <Preview truncated at 128 characters>  (cytosol)
   Genes: Cetobacterium_A_sp._NWS_MAG_00009__testmultiplegenomes.RAST.CDS.821

5. phosphoglucosamine mutase, EC 5.4.2.10
   D-Glucosamine 1-phosphate <-> D-Glucosamine 6-phosphate  (cytosol)

6. DTDP-4-Dehydrorhamnose 3, 5-Epimerase, EC 5.1.3.13
   dTDP-4-dehydro-6-deoxy-alpha-D-glucose(2-) -> dTDP-4-dehydro-6-deoxy-L-mannose(2-)  (cytosol)
   Genes: Cetobacterium_A_sp._NWS_MAG_00009__testmultiplegenomes.RAST.CDS.875

7. dTDP-6-deoxy-L-mannose:NADP+ 4-oxidoreductase
   GDP-L-rhamnose + NADP+ <-> GDP-4-oxo-L-rhamnose + H+ + NADPH  (cytosol)
   Genes: Cetobacterium_A_sp._NWS_MAG_00009__testmultiplegenomes.RAST.CDS.874

8. UDP-N-acetylmuramoyl-L-alanyl-D-glutamyl-L-lysine:alanyl-D-alanine
   D-Alanyl-D-alanine + ATP + UDP-N-acetylmuramoyl-L-alanyl-gamma-D-glutamyl-L-lysine <-> ADP + H+ + phosphate + UDP-N-acetylmuramoyl-L-alanyl-gamma-D-glutamyl-L-lysyl-D-alanyl-D-alanine  (cytosol)
   Genes: Cetobacterium_A_sp._NWS_MAG_00009__testmultiplegenomes.RAST.CDS.199

9. UDP-N-acetylglucosamine-N-acetylmuramyl-(pentapeptide)pyrophosphoryl-undecaprenol N-acetylglucosamine transferase, EC 2.4.1.227
   Undecaprenyl-diphospho-N-acetylmuramoyl-L-alanyl-gamma-D-glutamyl-L-lysyl-D-alanyl-D-alanine + UDP-N-acetyl-alpha-D-glucosamine(2-) -> H+ + Undecaprenyl-diphospho-N-acetylmuramoyl-(N-acetylglucosamine)-L-alanyl-gamma-D-glutamyl-L-lysyl-D-alanyl-D-alanine + UDP  (cytosol)
   Genes: Cetobacterium_A_sp._NWS_MAG_00009__testmultiplegenomes.RAST.CDS.340

10. UDP-N-acetylenolpyruvoylglucosamine reductase, EC 1.3.1.98
   H+ + NADPH + UDP-N-acetyl-3-O-(1-carboxyvinyl)-D-glucosamine -> NADP+ + UDP-N-acetylmuramate  (cytosol)
   Genes: Cetobacterium_A_sp._NWS_MAG_00009__testmultiplegenomes.RAST.CDS.603

11. UDP-N-acetylmuramoyl-L-alanine synthetase, EC 6.3.2.8
   L-alanine + ATP + UDP-N-acetylmuramate -> ADP + H+ + phosphate + UDP-N-acetylmuramoyl-L-alanine  (cytosol)
   Genes: Cetobacterium_A_sp._NWS_MAG_00009__testmultiplegenomes.RAST.CDS.339 or Cetobacterium_A_sp._NWS_MAG_00009__testmultiplegenomes.RAST.CDS.338

12. UDP-N-acetylmuramoyl-L-alanyl-D-glutamate synthetase, EC 6.3.2.9
   ATP + D-Glutamate + UDP-N-acetylmuramoyl-L-alanine -> ADP + H+ + phosphate + UDP-N-acetylmuramoyl-L-alanyl-D-glutamate  (cytosol)
   Genes: Cetobacterium_A_sp._NWS_MAG_00009__testmultiplegenomes.RAST.CDS.500

13. UDP-N-acetylmuramoyl-L-alanyl-D-glutamyl-meso-2,6-diaminopimelate synthetase, EC 6.3.2.13
   meso-2,6-Diaminoheptanedioate + ATP + UDP-N-acetylmuramoyl-L-alanyl-D-glutamate -> ADP + H+ + phosphate + UDP-N-acetylmuramoyl-L-alanyl-D-gamma-glutamyl-meso-2,6-diaminopimelate  (cytosol)
   Genes: Cetobacterium_A_sp._NWS_MAG_00009__testmultiplegenomes.RAST.CDS.296 or Cetobacterium_A_sp._NWS_MAG_00009__testmultiplegenomes.RAST.CDS.789

14. UDP-N-acetylmuramoyl-L-alanyl-D-glutamyl-meso-2,6-diaminopimeloyl-D-alanyl-D-alanine synthetase, EC 6.3.2.10
   D-Alanyl-D-alanine + ATP + UDP-N-acetylmuramoyl-L-alanyl-D-gamma-glutamyl-meso-2,6-diaminopimelate -> ADP + H+ + phosphate + UDP-N-acetylmuramoyl-L-alanyl-D-glutamyl-meso-2,6-diaminopimeloyl-D-alanyl-D-alanine  (cytosol)
   Genes: Cetobacterium_A_sp._NWS_MAG_00009__testmultiplegenomes.RAST.CDS.199

15. phospho-N-acetylmuramoyl-pentapeptide-transferase (meso-2,6-diaminopimelate), EC 2.7.8.13
   Undecaprenyl phosphate + UDP-N-acetylmuramoyl-L-alanyl-D-glutamyl-meso-2,6-diaminopimeloyl-D-alanyl-D-alanine -> Undecaprenyl-diphospho-N-acetylmuramoyl-L-alanyl-D-glutamyl-meso-2,6-diaminopimeloyl-D-alanyl-D-alanine + UMP  (cytosol)

16. UDP-N-acetylglucosamine-N-acetylmuramyl-(pentapeptide)pyrophosphoryl-undecaprenol N-acetylglucosamine transferase, EC 2.4.1.227
   UDP-N-acetyl-alpha-D-glucosamine(2-) + Undecaprenyl-diphospho-N-acetylmuramoyl-L-alanyl-D-glutamyl-meso-2,6-diaminopimeloyl-D-alanyl-D-alanine -> H+ + Undecaprenyl-diphospho-N-acetylmuramoyl-(N-acetylglucosamine)-L-ala-D-glu-meso-2,6-diaminopimeloyl-D-ala-D-ala + UDP  (cytosol)
   Genes: Cetobacterium_A_sp._NWS_MAG_00009__testmultiplegenomes.RAST.CDS.340

17. Peptidoglycan subunit synthesis
   Peptidoglycan polymer (n-1 subunits) + H+ + Undecaprenyl-diphospho-N-acetylmuramoyl-(N-acetylglucosamine)-L-ala-D-glu-meso-2,6-diaminopimeloyl-D-ala-D-ala -> Peptidoglycan polymer (n subunits) + CO2 + Undecaprenyl diphosphate  (cytosol)

18. undecaprenyl-diphosphatase
   H2O + Undecaprenyl diphosphate -> H+ + phosphate + Undecaprenyl phosphate  (cytosol)

19. Undecaprenyl diphosphate synthase, EC 2.5.1, 2.5.1.31, 2.5.1.
   Farnesyl diphosphate + 8 Isopentenyl diphosphate -> 8 Diphosphate + Undecaprenyl diphosphate  (cytosol)

Genes: Cetobacterium_A_sp._NWS_MAG_00009__testmultiplegenomes.RAST.CDS.282, Cetobacterium_A_sp._NWS_MAG_00009__testmultiplegenomes.RAST.CDS.821, Cetobacterium_A_sp._NWS_MAG_00009__testmultiplegenomes.RAST.CDS.875, Cetobacterium_A_sp._NWS_MAG_00009__testmultiplegenomes.RAST.CDS.874, Cetobacterium_A_sp._NWS_MAG_00009__testmultiplegenomes.RAST.CDS.296, Cetobacterium_A_sp._NWS_MAG_00009__testmultiplegenomes.RAST.CDS.789, Cetobacterium_A_sp._NWS_MAG_00009__testmultiplegenomes.RAST.CDS.199, Cetobacterium_A_sp._NWS_MAG_00009__testmultiplegenomes.RAST.CDS.340, Cetobacterium_A_sp._NWS_MAG_00009__testmultiplegenomes.RAST.CDS.500, Cetobacterium_A_sp._NWS_MAG_00009__testmultiplegenomes.RAST.CDS.339, Cetobacterium_A_sp._NWS_MAG_00009__testmultiplegenomes.RAST.CDS.338, Cetobacterium_A_sp._NWS_MAG_00009__testmultiplegenomes.RAST.CDS.603